Alanine, aspartate and glutamate metabolism - Bordetella bronchiseptica RB50
KEGG pathway bbr00250
Organism: Bordetella bronchiseptica RB50 (Prokaryotes > Bacteria > Betaproteobacteria > Bordetella)
Genes are placed on KEGG's reference pathway by orthology. The organism may not use every step.
Class: Metabolism > Amino acid metabolism

GABA (gamma-Aminobutyrate) shunt (module M00027, complete in this genome):
(1) L-Glutamate => 4-Aminobutanoate. L-Glutamate <=> 4-Aminobutanoate + CO2 (R00261, EC 4.1.1.15). Catalysed by glutamate decarboxylase: BB2658.
(2) 4-Aminobutanoate <=> Succinate semialdehyde. 4-Aminobutanoate + 2-Oxoglutarate <=> Succinate semialdehyde + L-Glutamate (R01648, EC 2.6.1.19). Catalysed by 4-aminobutyrate aminotransferase: goaG (BB1807); 4-aminobutyrate aminotransferase / (S)-3-amino-2-methylpropionate transaminase / 5-aminovalerate transaminase: BB1880. Alternatively: 4-Aminobutanoate + Pyruvate <=> Succinate semialdehyde + L-Alanine (R10178, EC 2.6.1.96). Catalysed by 4-aminobutyrate---pyruvate transaminase: BB1873.
(3) Succinate semialdehyde => Succinate. Succinate semialdehyde + NAD+ + H2O <=> Succinate + NADH + H+ (R00713, EC 1.2.1.16). Catalysed by succinate-semialdehyde dehydrogenase / glutarate-semialdehyde dehydrogenase: BB0040, gabD (BB0322), gabD (BB1806), gabG (BB2351), gabD (BB3561), BB4319. Alternatively: Succinate semialdehyde + NADP+ + H2O <=> Succinate + NADPH + H+ (R00714, EC 1.2.1.16, 1.2.1.79). Catalysed by succinate-semialdehyde dehydrogenase / glutarate-semialdehyde dehydrogenase: BB0040, gabD, gabG, BB4319.

Further reactions:
L-Glutamate <=> Ammonia + 2-Oxoglutarate. L-Glutamate + NAD+ + H2O <=> 2-Oxoglutarate + Ammonia + NADH + H+ (R00243, EC 1.4.1.3). Catalysed by glutamate dehydrogenase (NAD(P)+): gdhA (BB2646).
L-Glutamate <=> Ammonia + 2-Oxoglutarate. L-Glutamate + NADP+ + H2O <=> 2-Oxoglutarate + Ammonia + NADPH + H+ (R00248, EC 1.4.1.13, 1.4.1.3, 1.4.1.4). Catalysed by glutamate dehydrogenase (NAD(P)+): gdhA; glutamate dehydrogenase (NADP+): gdhA (BB4535); glutamate synthase (NADPH) large chain: gltB (BB4840); glutamate synthase (NADPH) small chain: BB4841.
L-Glutamine + 2-Oxoglutarate => L-Glutamate. 2 L-Glutamate + NADP+ <=> L-Glutamine + 2-Oxoglutarate + NADPH + H+ (R00114, EC 1.4.1.13). Catalysed by glutamate synthase (NADPH) large chain: gltB; glutamate synthase (NADPH) small chain: BB4841.
L-Glutamate => L-Glutamine. ATP + L-Glutamate + Ammonia <=> ADP + Orthophosphate + L-Glutamine (R00253, EC 6.3.1.2). Catalysed by glutamine synthetase: glnA (BB2954).
L-Glutamine => Ammonia + L-Glutamate. L-Glutamine + H2O <=> L-Glutamate + Ammonia (R00256, EC 6.3.5.5). Catalysed by carbamoyl-phosphate synthase large subunit: BB0126, carB (BB1447); carbamoyl-phosphate synthase small subunit: carA (BB1446).
L-Glutamine => Carbamoyl phosphate. 2 ATP + L-Glutamine + HCO3- + H2O <=> 2 ADP + Orthophosphate + L-Glutamate + Carbamoyl phosphate (R00575, EC 6.3.5.5). Catalysed by carbamoyl-phosphate synthase large subunit: BB0126, carB; carbamoyl-phosphate synthase small subunit: carA.
L-Glutamine => D-Glucosamine 6-phosphate. L-Glutamine + D-Fructose 6-phosphate <=> L-Glutamate + D-Glucosamine 6-phosphate (R00768, EC 2.6.1.16). Catalysed by glutamine---fructose-6-phosphate transaminase (isomerizing): glmS (BB4802).
L-Glutamine => 5-Phosphoribosylamine. 5-Phosphoribosylamine + Diphosphate + L-Glutamate <=> L-Glutamine + 5-Phospho-alpha-D-ribose 1-diphosphate + H2O (R01072, EC 2.4.2.14). Catalysed by amidophosphoribosyltransferase: purF (BB2600).
(S)-1-Pyrroline-5-carboxylate <=> L-Glutamate. (S)-1-Pyrroline-5-carboxylate + NAD+ + 2 H2O <=> L-Glutamate + NADH + H+ (R00707, EC 1.2.1.88). Catalysed by RHH-type transcriptional regulator, proline utilization regulon repressor / proline dehydrogenase / delta 1-pyrroline-5-carboxylate dehydrogenase: putA (BB2024).
(S)-1-Pyrroline-5-carboxylate <=> L-Glutamate. (S)-1-Pyrroline-5-carboxylate + NADP+ + 2 H2O <=> L-Glutamate + NADPH + H+ (R00708, EC 1.2.1.88). Catalysed by RHH-type transcriptional regulator, proline utilization regulon repressor / proline dehydrogenase / delta 1-pyrroline-5-carboxylate dehydrogenase: putA.
L-Alanine => Pyruvate. L-Alanine + Glyoxylate <=> Pyruvate + Glycine (R00369, EC 2.6.1.44). Catalysed by alanine-glyoxylate transaminase / serine-glyoxylate transaminase / serine-pyruvate transaminase: BB4671.
L-Aspartate <=> Oxaloacetate. L-Aspartate + 2-Oxoglutarate <=> Oxaloacetate + L-Glutamate (R00355, EC 2.6.1.1). Catalysed by aspartate aminotransferase: aatB (BB0687), aatB (BB1045), aspC (BB3306), BB3570, aatA (BB4722).
L-Asparagine => L-Aspartate. L-Asparagine + H2O <=> L-Aspartate + Ammonia (R00485, EC 3.5.1.1). Catalysed by L-asparaginase: ansB (BB0006); L-asparaginase / beta-aspartyl-peptidase: BB3714.
L-Aspartate <=> D-Aspartate (R00491, EC 5.1.1.13). Catalysed by aspartate racemase: BB2904, BB4550.
L-Aspartate <=> L-Asparagine. ATP + L-Aspartate + L-Glutamine + H2O <=> AMP + Diphosphate + L-Asparagine + L-Glutamate (R00578, EC 6.3.5.4). Catalysed by asparagine synthase (glutamine-hydrolysing): BB0123, wbmI (BB0136), wbmC (BB0142), BB0880.
L-Aspartate => N6-(1,2-Dicarboxyethyl)-AMP. GTP + IMP + L-Aspartate <=> GDP + Orthophosphate + N6-(1,2-Dicarboxyethyl)-AMP (R01135, EC 6.3.4.4). Catalysed by adenylosuccinate synthase: purA (BB3165).
N6-(1,2-Dicarboxyethyl)-AMP => Fumarate. N6-(1,2-Dicarboxyethyl)-AMP <=> Fumarate + AMP (R01083, EC 4.3.2.2). Catalysed by adenylosuccinate lyase: purB (BB1953).
L-Aspartate => N-Carbamoyl-L-aspartate. Carbamoyl phosphate + L-Aspartate <=> Orthophosphate + N-Carbamoyl-L-aspartate (R01397, EC 2.1.3.2). Catalysed by aspartate carbamoyltransferase catalytic subunit: pyrB (BB2060), pyrB (BB4403).
L-Aspartate => N-(L-Arginino)succinate. ATP + L-Citrulline + L-Aspartate <=> AMP + Diphosphate + N-(L-Arginino)succinate (R01954, EC 6.3.4.5). Catalysed by argininosuccinate synthase: argG (BB1986).
N-(L-Arginino)succinate => Fumarate. N-(L-Arginino)succinate <=> Fumarate + L-Arginine (R01086, EC 4.3.2.1). Catalysed by argininosuccinate lyase: argH (BB2507), argH (BB3869).

Compounds on the reference map, across all species:
Ammonia; Pyruvate; L-Glutamate; 2-Oxoglutarate; Oxaloacetate; L-Alanine; Succinate; L-Aspartate; L-Glutamine; Fumarate; L-Asparagine; Citrate; Carbamoyl phosphate; Succinate semialdehyde; 4-Aminobutanoate; D-Glucosamine 6-phosphate; D-Aspartate; N-Carbamoyl-L-aspartate; 2-Oxoglutaramate; N-Acetyl-L-aspartate; 2-Oxosuccinamate; 5-Phosphoribosylamine; N-(L-Arginino)succinate; N6-(1,2-Dicarboxyethyl)-AMP; (S)-1-Pyrroline-5-carboxylate; N-Acetylaspartylglutamate; beta-Citryl-L-glutamate; N-Acetylaspartylglutamylglutamate

Modules complete in this genome:
GABA (gamma-Aminobutyrate) shunt (M00027)

Related pathways:
Glycolysis / Gluconeogenesis; Citrate cycle (TCA cycle); Arginine biosynthesis; Purine metabolism; Pyrimidine metabolism; Glycine, serine and threonine metabolism; Monobactam biosynthesis; Lysine biosynthesis; Arginine and proline metabolism; Histidine metabolism; beta-Alanine metabolism; Cyanoamino acid metabolism; D-Amino acid metabolism; Glutathione metabolism; Amino sugar and nucleotide sugar metabolism; Pyruvate metabolism; Glyoxylate and dicarboxylate metabolism; Butanoate metabolism; C5-Branched dibasic acid metabolism; Nicotinate and nicotinamide metabolism; Pantothenate and CoA biosynthesis; Porphyrin metabolism; Nitrogen metabolism
